Path2Models BMID000000142480: Xylene degradation
Organism: Ruminococcus bromii L2-63
3 reactions and 2 genes.
The model assigns no subsystems; reactions are grouped by the KEGG pathway of their KEGG reaction, so a group may be only a fragment of its pathway. Arrows are two-way because the pipeline did not curate directions.

- H(+) + NADH(2-) + acetyl-CoA(4-) ⇌ CoA + acetaldehyde + NAD(+) in the intracellular. acetaldehyde:NAD+ oxidoreductase (CoA-acetylating) (EC 1.2.1.10), encoded by RBR_03880.
- pyruvate + acetaldehyde ⇌ 4-hydroxy-2-oxopentanoate in the intracellular. 4-hydroxy-2-oxopentanoate pyruvate-lyase (acetaldehyde-forming) (EC 4.1.3.39), encoded by RBR_04690.
- pyruvate + propanal ⇌ 4-hydroxy-2-oxohexanoate in the intracellular. R05298 (EC 4.1.3.-, 4.1.3.39), encoded by RBR_04690.

Genes: RBR_04690, RBR_03880